Ubiquinone and other terpenoid-quinone biosynthesis in Providencia rettgeri DSM 1131
Subsystem of AGORA 1.03 Providencia rettgeri DSM 1131, a genome-scale metabolic model of Providencia rettgeri DSM 1131. It holds 15 reactions and 16 genes.

1. oxidoreductase (2OMMBOX)
   2-Octaprenyl-3-methyl-6-methoxy-1,4-benzoquinone + NADPH + O2 → H2O + NADP+ + 2-Octaprenyl-3-methyl-5-hydroxy-6-methoxy-1,4-benzoquinone  (cytosol)
   Genes: 521000.6.peg.2966 or 521000.6.peg.481

2. 2-octaprenyl-6-methoxyphenol hydroxylase (2OMPHH)
   2-Octaprenyl-6-methoxyphenol + O2 → 2-Octaprenyl-6-methoxy-1,4-benzoquinone + H2O  (cytosol)
   Genes: 521000.6.peg.480

3. S-adenosylmethione:2-demthylmenaquinone methyltransferase (menaquinone 8) (AMMQT8r)
   2-Demethylmenaquinone 8 + S-Adenosyl-L-methionine ⇌ S-Adenosyl-L-homocysteine + H+ + Menaquinone 8  (cytosol)
   Genes: 521000.6.peg.2686

4. 2-heptaprenyl-1,4-naphthoquinone methyltransferase (EC 2.1.1.163) (PHYQS)
   S-Adenosyl-L-methionine + Demethylphylloquinone ⇌ S-Adenosyl-L-homocysteine + H+ + phylloquinone  (cytosol)
   Genes: 521000.6.peg.2686 or 521000.6.peg.2686

5. Chorismate pyruvate lyase (CHRPL), EC 4.1.3.40
   chorismate → 4-hydroxybenzoate + pyruvate  (cytosol)
   Genes: 521000.6.peg.16

6. Hydroxybenzoate octaprenyltransferase (HBZOPT), EC 2.5.1.39
   4-hydroxybenzoate + all-trans-Octaprenyl diphosphate → 3-Octaprenyl-4-hydroxybenzoate + Diphosphate  (cytosol)
   Genes: 521000.6.peg.17

7. Octaprenyl-hydroxybenzoate decarboxylase (OPHBDC), EC 4.1.1.98
   3-Octaprenyl-4-hydroxybenzoate + H+ → 2-Octaprenylphenol + CO2  (cytosol)
   Genes: 521000.6.peg.2344 or 521000.6.peg.2694

8. R04987 (NOPHMO)
   2-Octaprenylphenol + H+ + NADPH + O2 → 2-Octaprenyl-6-hydroxyphenol + H2O + NADP+  (cytosol)
   Genes: 521000.6.peg.2688

9. isochorismate synthase (ICHORS), EC 5.4.4.2
   chorismate ⇌ Isochorismate  (cytosol)
   Genes: 521000.6.peg.2268

10. 2-succinyl-5-enolpyruvyl-6-hydroxy-3-cyclohexene-1-carboxylic-acid synthase (SEPHCHS)
   2-Oxoglutarate + H+ + Isochorismate → 2-Succinyl-5-enolpyruvyl-6-hydroxy-3-cyclohexene-1-carboxylate + CO2  (cytosol)
   Genes: 521000.6.peg.2267

11. O-succinylbenzoate-CoA synthase (SUCBZS), EC 4.2.1.113
   2-Succinyl-6-hydroxy-2,4-cyclohexadiene-1-carboxylate → H2O + o-Succinylbenzoate  (cytosol)
   Genes: 521000.6.peg.2263 and 521000.6.peg.2264

12. o-succinylbenzoate-CoA ligase (SUCBZL), EC 6.2.1.26
   ATP + CoA + o-Succinylbenzoate → AMP + Diphosphate + O-Succinylbenzoyl-CoA  (cytosol)
   Genes: 521000.6.peg.2262

13. naphthoate synthase (NPHS), EC 4.1.3.36
   O-Succinylbenzoyl-CoA → CoA + 1,4-Dihydroxy-2-naphthoate  (cytosol)
   Genes: 521000.6.peg.2265

14. 1,4-dihydroxy-2-naphthoate octaprenyltransferase (EC 2.5.1.74) (DHNAOPT)
   1,4-Dihydroxy-2-naphthoate + Phytyl diphosphate ⇌ CO2 + Demethylphylloquinone + H+ + Diphosphate  (cytosol)
   Genes: 521000.6.peg.1707

15. 1,4-dihydroxy-2-naphthoate octaprenyltransferase (DHNAOT4), EC 2.5.1.74
   1,4-Dihydroxy-2-naphthoate + H+ + all-trans-Octaprenyl diphosphate → 2-Demethylmenaquinol 8 + CO2 + Diphosphate  (cytosol)
   Genes: 521000.6.peg.1707